A KEGG organism pathway
Organism: Erythrobacter sp. BLCC-B19 (Prokaryotes > Bacteria > Alphaproteobacteria > Erythrobacter)
The steps and any description are KEGG's general ones. This genome's genes are matched to them by orthology.
Only part of this genome's gene assignments is listed here.

## Reactions
* CDP-diacylglycerol => Phosphatidylserine. CDP-diacylglycerol + L-Serine <=> CMP + Phosphatidylserine (R01800, EC 2.7.8.8). Catalysed by CDP-diacylglycerol---serine O-phosphatidyltransferase: pssA (PS060_16115).
* sn-Glycerol 3-phosphate => 1-Acyl-sn-glycerol 3-phosphate. Acyl phosphate + sn-Glycerol 3-phosphate <=> 1-Acyl-sn-glycerol 3-phosphate + Orthophosphate (R12241, EC 2.3.1.275). Catalysed by acyl phosphate:glycerol-3-phosphate acyltransferase: plsY (PS060_15305).
* CDP-diacylglycerol => Phosphatidylglycerophosphate. CDP-diacylglycerol + sn-Glycerol 3-phosphate <=> CMP + Phosphatidylglycerophosphate (R01801, EC 2.7.8.5). Catalysed by CDP-diacylglycerol---glycerol-3-phosphate 3-phosphatidyltransferase: pgsA (PS060_15930).
* Phosphatidylglycerol => Cardiolipin. 2 Phosphatidylglycerol <=> Cardiolipin + Glycerol (R07390, EC 2.7.8.-). Catalysed by cardiolipin synthase A/B: PS060_03170.

Name of this pathway: Glycerophospholipid metabolism - Erythrobacter sp. BLCC-B19
KEGG pathway erq00564
Class: Metabolism > Lipid metabolism

## Modules complete in this genome
* Phosphatidylethanolamine (PE) biosynthesis, PA => PS => PE (M00093)
